EMBL GEMs Holdemanella biformis DSM 3989: Starch and sucrose metabolism
Organism: Holdemanella biformis DSM 3989
3 reactions and 2 genes.
The model file names no subsystems; reactions are grouped by the subsystem or pathway that their identifiers have in BiGG, VMH, KEGG or MetaCyc, so a group may be only a fragment of its pathway.

reaction | equation | compartment | EC | gene rule | PMID
FFSD1r: Beta-fructofuranosidase | H2O + Alpha,alpha'-Trehalose 6-phosphate => D-Fructose + D-Glucose 6-phosphate | cytosol | - | EUBIFOR_RS01625 [WP_003864149_1] | -
MAL6PG: Maltose 6  phosphate glucosidase | H2O + Maltose 6'-phosphate => D-Glucose 6-phosphate + D-Glucose | cytosol | 3.2.1.122 | EUBIFOR_RS01625 [WP_003864149_1] | -
MALT: Alpha glucosidase | H2O + Maltose => 2 D-Glucose | cytosol | 3.2.1.20 | malQ [WP_003865312_1] | -

Genes: EUBIFOR_RS01625, malQ